One subsystem of Ruminococcus_sp_5_1_39BFAA (ChildrenGutMicrobialGEMs), a genome-scale metabolic model of Ruminococcus sp. 5: 9 reactions.

1. 5-methyltetrahydrofolate:NADP+ oxidoreductase, EC 1.5.1.20
   NADP + 5-Methyltetrahydrofolate ⇌ H+ + NADPH + 5-10-Methylenetetrahydrofolate  (cytosol)
   KEGG R01224

2. 5-methyltetrahydrofolate:NAD+ oxidoreductase, EC 1.5.1.20
   NAD + 5-Methyltetrahydrofolate ⇌ H+ + NADH + 5-10-Methylenetetrahydrofolate  (cytosol)
   KEGG R07168

3. 5,10-methylenetetrahydrofolate:NADP+ oxidoreductase, EC 1.5.1.5
   NADP + 5-10-Methylenetetrahydrofolate ⇌ NADPH + 5-10-Methenyltetrahydrofolate  (cytosol)
   KEGG R01220

4. 5-Formiminotetrahydrofolate ammonia-lyase (cyclizing), EC 4.3.1.4
   NH3 + 5-10-Methenyltetrahydrofolate → 2 H+ + 5-Formiminotetrahydrofolate  (cytosol)
   KEGG R02302

5. 5,10-Methenyltetrahydrofolate 5-hydrolase(decyclizing), EC 3.5.4.9
   H2O + 5-10-Methenyltetrahydrofolate ⇌ H+ + 10-Formyltetrahydrofolate  (cytosol)
   KEGG R01655

6. Formate:tetrahydrofolate ligase (ADP-forming), EC 3.5.4.9
   ATP + Formate + Tetrahydrofolate ⇌ ADP + Phosphate + 10-Formyltetrahydrofolate  (cytosol)
   KEGG R00943

7. 5-Formyltetrahydrofolate cyclo-ligase (ADP-forming), EC 6.3.3.2
   ATP + 5-Formyltetrahydrofolate → ADP + Phosphate + 5-10-Methenyltetrahydrofolate  (cytosol)
   KEGG R02301

8. 5,6,7,8-Tetrahydrofolate:NADP+ oxidoreductase, EC 1.5.1.3
   NADP + Tetrahydrofolate ⇌ H+ + NADPH + Dihydrofolate  (cytosol)
   KEGG R00939

9. Dihydrofolate:NADP+ oxidoreductase, EC 1.5.1.3
   NADP + Dihydrofolate ⇌ H+ + NADPH + Folate  (cytosol)
   KEGG R02236

Subsystem: One carbon pool by folate